model (nauvalrajwaa/GSMM_builder): Threonine and Lysine Metabolism
Organism: Escherichia coli str. K-12 substr. MG1655
19 reactions and 27 genes.
The model file names no subsystems; reactions are grouped by the subsystem or pathway that their identifiers have in BiGG, VMH, KEGG or MetaCyc, so a group may be only a fragment of its pathway.

1. Aminopropanol dehydrogenase reversible, EC 1.1.1.75, 2.3.1.37
   Aminoacetone + H+ + NADH ⇌ 1-Aminopropan-2-ol + NAD+  (cytosol)
   Genes: gldA

2. Aspartate kinase, EC 2.7.2.4
   L-Aspartate + ATP ⇌ 4-Phospho-L-aspartate + ADP  (cytosol)
   Genes: thrA or metL or lysC

3. Aspartate-semialdehyde dehydrogenase, EC 1.2.1.11
   L-Aspartate 4-semialdehyde + NADP+ + Phosphate ⇌ 4-Phospho-L-aspartate + H+ + NADPH  (cytosol)
   Genes: usg or asd

4. L-allo-threonine dehydrogenase, EC 1.1.1.381
   L-Allo-threonine + NADP+ ⇌ L-2-Amino-3-oxobutanoate + H+ + NADPH  (cytosol)
   Genes: ydfG

5. Homoserine dehydrogenase (NADPH), EC 1.1.1.3
   L-Homoserine + NADP+ ⇌ L-Aspartate 4-semialdehyde + H+ + NADPH  (cytosol)
   Genes: thrA or metL

6. Dihydrodipicolinate synthase
   L-Aspartate 4-semialdehyde + Pyruvate → 2,3-Dihydrodipicolinate + 2 H2O + H+  (cytosol)
   Genes: dapA

7. Dihydrodipicolinate reductase (NADPH), EC 1.3.1.26
   2,3-Dihydrodipicolinate + H+ + NADPH → NADP+ + 2,3,4,5-Tetrahydrodipicolinate  (cytosol)
   Genes: dapB

8. Tetrahydrodipicolinate succinylase, EC 2.3.1.117
   H2O + Succinyl-CoA + 2,3,4,5-Tetrahydrodipicolinate → CoA + N-Succinyl-2-L-amino-6-oxoheptanedioate  (cytosol)
   Genes: dapD

9. Succinyldiaminopimelate transaminase, EC 2.6.1.17
   2-Oxoglutarate + N-Succinyl-LL-2,6-diaminoheptanedioate ⇌ L-Glutamate + N-Succinyl-2-L-amino-6-oxoheptanedioate  (cytosol)
   Genes: serC or puuE or astC or gabT or argD

10. Homoserine kinase, EC 2.7.1.39
   ATP + L-Homoserine → ADP + H+ + O-Phospho-L-homoserine  (cytosol)
   Genes: thrB

11. Threonine synthase, EC 4.2.3.1
   H2O + O-Phospho-L-homoserine → Phosphate + L-Threonine  (cytosol)
   Genes: thrC

12. Threonine aldolase, EC 4.1.2.48, 4.1.2.5
   L-Threonine → Acetaldehyde + Glycine  (cytosol)
   Genes: ltaE or glyA

13. Phospho-L-threonine phosphatase (periplasmic), EC 3.1.3
   H2O + L-Threonine O-3-phosphate → Phosphate + L-Threonine  (periplasm)
   Genes: phoA or aphA

14. Succinyl-diaminopimelate desuccinylase, EC 3.5.1.18
   H2O + N-Succinyl-LL-2,6-diaminoheptanedioate → LL-2,6-Diaminoheptanedioate + Succinate  (cytosol)
   Genes: dapE

15. Diaminopimelate epimerase, EC 5.1.1.7
   LL-2,6-Diaminoheptanedioate ⇌ Meso-2,6-Diaminoheptanedioate  (cytosol)
   Genes: dapF

16. Diaminopimelate decarboxylase, EC 4.1.1.20
   Meso-2,6-Diaminoheptanedioate + H+ → CO2 + L-Lysine  (cytosol)
   Genes: lysA

17. Lysine 2,3-aminomutase, EC 5.4.3.2
   L-Lysine ⇌ (3S)-3,6-Diaminohexanoate  (cytosol)
   Genes: epmB

18. Lysine decarboxylase, EC 4.1.1.18
   H+ + L-Lysine → 1,5-Diaminopentane + CO2  (cytosol)
   Genes: ldcC or cadA

19. L-allo-Threonine Aldolase
   L-Allo-threonine → Acetaldehyde + Glycine  (cytosol)
   Genes: ltaE or glyA